L-serine degradation in an organism or community that the file does not name
Subsystem of L_lactis_310 (DriesClose/Validation-PaRMMoSaHN), a genome-scale metabolic model of an organism or community that the file does not name. It holds 3 reactions and 2 genes.

reaction | equation | compartment | EC | gene rule | PMID
rxn00165_c0: L-serine ammonia-lyase | L-Serine → Pyruvate + NH3 | cytosol | 4.3.1.19, 4.2.1.16 | MAHDIM_04865 and MAHDIM_04870 | -
rxn00426_c0: L-Serine hydro-lyase (deaminating) | L-Serine ⇌ H2O + Dehydroalanine | cytosol | 4.3.1.17, 4.2.1.13 | MAHDIM_04865 and MAHDIM_04870 | -
rxn14245_c0: 2-Aminoacrylate aminohydrolase | H2O + Dehydroalanine → Pyruvate + NH3 | cytosol | 4.3.1.17, 4.2.1.13 | MAHDIM_04865 and MAHDIM_04870 | -

Genes: MAHDIM_04865, MAHDIM_04870